Model Exported from COBRA Toolbox (hongzhonglu/yeast_GEM_multi_omics_analysis): Phenylalanine, tyrosine and tryptophan biosynthesis
Organism: Saccharomyces cerevisiae S288C
19 reactions and 14 genes.

1. 2-deoxy-D-arabino-heptulosonate 7-phosphate synthetase
   D-erythrose 4-phosphate + H2O + phosphoenolpyruvate → 7-phospho-2-dehydro-3-deoxy-D-arabino-heptonic acid + phosphate  (cytoplasm)
   Genes: ARO3 or ARO4

2. 3-deoxy-D-arabino-heptulosonate 7-phosphate synthetase
   D-erythrose 4-phosphate + H2O + phosphoenolpyruvate → 7-phospho-2-dehydro-3-deoxy-D-arabino-heptonic acid + phosphate  (cytoplasm)
   Genes: ARO4 or ARO3

3. 3-dehydroquinate synthase
   7-phospho-2-dehydro-3-deoxy-D-arabino-heptonic acid → 3-dehydroquinate + phosphate  (cytoplasm)
   Genes: ARO1

4. 3-dehydroquinate dehydratase
   3-dehydroquinate → 3-dehydroshikimate + H2O  (cytoplasm)
   Genes: ARO1

5. shikimate dehydrogenase
   3-dehydroshikimate + H+ + NADPH → NADP(+) + shikimate  (cytoplasm)
   Genes: ARO1

6. prephenate dehydrogenase (NADP)
   NADP(+) + prephenate → 3-(4-hydroxyphenyl)pyruvate + carbon dioxide + NADPH  (cytoplasm)
   Genes: TYR1

7. tyrosine transaminase
   3-(4-hydroxyphenyl)pyruvate + L-alanine ⇌ L-tyrosine + pyruvate  (cytoplasm)
   Genes: ARO9

8. shikimate kinase
   ATP + shikimate → 3-phosphoshikimic acid + ADP + H+  (cytoplasm)
   Genes: ARO1

9. 3-phosphoshikimate 1-carboxyvinyltransferase
   3-phosphoshikimic acid + phosphoenolpyruvate → 5-O-(1-carboxyvinyl)-3-phosphoshikimic acid + phosphate  (cytoplasm)
   Genes: ARO1

10. chorismate synthase
   5-O-(1-carboxyvinyl)-3-phosphoshikimic acid → chorismate + phosphate  (cytoplasm)
   Genes: ARO2

11. anthranilate synthase
   chorismate + L-glutamine → anthranilate + H+ + L-glutamate + pyruvate  (cytoplasm)
   Genes: TRP2 and TRP3

12. anthranilate phosphoribosyltransferase
   anthranilate + PRPP → diphosphate + N-(5-phospho-beta-D-ribosyl)anthranilate  (cytoplasm)
   Genes: TRP4

13. phosphoribosylanthranilate isomerase
   N-(5-phospho-beta-D-ribosyl)anthranilate → 1-(2-carboxyphenylamino)-1-deoxy-D-ribulose 5-phosphate  (cytoplasm)
   Genes: TRP1

14. indole-3-glycerol-phosphate synthase
   1-(2-carboxyphenylamino)-1-deoxy-D-ribulose 5-phosphate + H+ → 1-C-(indol-3-yl)glycerol 3-phosphate + carbon dioxide + H2O  (cytoplasm)
   Genes: TRP3

15. tryptophan synthase (indoleglycerol phosphate)
   1-C-(indol-3-yl)glycerol 3-phosphate + L-serine → glyceraldehyde 3-phosphate + H2O + L-tryptophan  (cytoplasm)
   Genes: TRP5

16. tryptophan transaminase
   2-oxoglutarate + L-tryptophan → indole-3-pyruvate + L-glutamate  (cytoplasm)
   Genes: ARO8

17. phenylalanine transaminase
   2-oxoglutarate + L-phenylalanine ⇌ keto-phenylpyruvate + L-glutamate  (cytoplasm)
   Genes: ARO8
   Note: MetaNetX ID curated (PR #220)

18. chorismate mutase
   chorismate → prephenate  (cytoplasm)
   Genes: ARO7

19. prephenate dehydratase
   H+ + prephenate → carbon dioxide + H2O + keto-phenylpyruvate  (cytoplasm)
   Genes: PHA2
   Note: MetaNetX ID curated (PR #220)